One subsystem of Magnetospirillum_magneticum_AMB-1_SEED_model (yw595/SEED), a genome-scale metabolic model of Paramagnetospirillum magneticum: 4 reactions and 1 gene.

1. D-Glycerate:NADP+ 2-oxidoreductase, EC 1.1.1.26
   NAD + Glycerate ⇌ NADH + H+ + Hydroxypyruvate  (cytosol)
   Genes: peg.193

2. D-Glycerate:NADP+ 2-oxidoreductase, EC 1.1.1.79
   NADP + Glycerate ⇌ NADPH + H+ + Hydroxypyruvate  (cytosol)
   Genes: peg.193

3. Glycolate:NAD+ oxidoreductase, EC 1.1.1.26
   NAD + Glycolate ⇌ NADH + Glyoxalate + H+  (cytosol)
   Genes: peg.193

4. Glycolate:NADP+ oxidoreductase, EC 1.1.1.79
   NADP + Glycolate ⇌ NADPH + Glyoxalate + H+  (cytosol)
   Genes: peg.193

Subsystem: Glycolate, glyoxylate interconversions